Sphingolipid metabolism in Lactiplantibacillus plantarum
Subsystem of Lactobacillus plantarum strain DietG20.2.2_EE (Tjmoutinho/Lactobacillus), a genome-scale metabolic model of Lactiplantibacillus plantarum. It holds 5 reactions and 4 genes.
The model file names no subsystems; reactions are grouped by the subsystem or pathway that their identifiers have in BiGG, VMH, KEGG or MetaCyc, so a group may be only a fragment of its pathway.

reaction | equation | compartment | EC | gene rule | PMID
rxn11567_c: beta-D-Galactosyl-1,4-beta-D-glucosylceramide galactohydrolase | H2O + LacCer <-> Galactose + Glucocerebroside | cytosol | 3.2.1.23 | 1590_._615_._peg_._2555 | -
rxn02409_c: beta-D-Galactosyl-1,4-beta-D-glucosylceramide galactohydrolase | H2O + LacCer <-> beta D-Galactose + Glucocerebroside | cytosol | 3.2.1.23 | 1590_._615_._peg_._2555 | -
rxn01844_c: Sphingomyelin cholinephosphohydrolase | H2O + Sphingomyelin <-> H+ + Ceramide + Phosphocholine | cytosol | 3.1.4.12 | 1590_._615_._peg_._2491 | -
rxn02821_c: Acylneuraminyl hydrolase | Neu5Ac + Cerebroside <-> H2O + GM4 | cytosol | 3.2.1.18 | 1590_._615_._peg_._1624 | -
rxn01414_c: CDPcholine:sphingosine cholinephosphotransferase | CDPcholine + Sphingoid <-> CMP + H+ + Sphingosyl-phosphocholine | cytosol | 2.7.8.10 | 1590_._615_._peg_._229 | -